Amino sugar and nucleotide sugar metabolism in an organism or community that the file does not name
Subsystem of XR_SR (itsamit/BovineGut), a genome-scale metabolic model of an organism or community that the file does not name. It holds 32 reactions and 36 genes.
The model file names no subsystems; reactions are grouped by the subsystem or pathway that their identifiers have in BiGG, VMH, KEGG or MetaCyc, so a group may be only a fragment of its pathway.

- L-Arabinose + ATP <-> beta-L-Arabinose 1-phosphate + ADP + H+ in the c0sr. ATP:L-arabinose 1-phosphotransferase (EC 2.7.1.46), encoded by fig|6666666.1104745.peg.935.
- CDPparatose <-> CDPtyvelose in the c0sr. CDP-3,6-dideoxy-D-glucose 2-epimerase (EC 5.1.3.10), encoded by fig|6666666.1104745.peg.2158.
- N-Acetyl-D-glucosamine 6-phosphate <-> N-Acetyl-D-glucosamine1-phosphate in the c0sr. N-Acetyl-D-glucosamine 1-phosphate 1,6-phosphomutase (EC 5.4.2.3), encoded by fig|6666666.1104745.peg.2583.
- UTP + N-Acetyl-D-glucosamine1-phosphate <-> PPi + UDP-N-acetylglucosamine in the c0sr. UTP:N-acetyl-alpha-D-glucosamine-1-phosphate uridylyltransferase (EC 2.7.7.23), encoded by ((fig|6666666.1104745.peg.893) and (fig|6666666.1104745.peg.893)) or fig|6666666.1104745.peg.2617.
- H2O + UDP-N-acetylglucosamine -> N-Acetyl-D-mannosamine + UDP in the c0sr. UDP-N-acetyl-D-glucosamine 2-epimerase (EC 3.2.1.183, 5.1.3.14), encoded by fig|6666666.1104745.peg.2158.
- H2O + Phosphoenolpyruvate + N-Acetyl-D-mannosamine -> Neu5Ac + Phosphate in the c0sr. phosphoenolpyruvate N acetyl D mannosamine C 1 carboxyvinyltransferase phosphate hydrolysing 2 carboxy 2 oxoethyl forming (EC 2.5.1.56, 4.1.3.19), encoded by fig|6666666.1104745.peg.173.
- ATP + N-Acetyl-D-mannosamine <-> N-Acetylmannosamine 6-phosphate + ADP + H+ in the c0sr. ATP:N-acyl-D-mannosamine 6-phosphotransferase (EC 2.7.1.60), encoded by fig|6666666.1104745.peg.366.
- N-Acetyl-D-glucosamine 6-phosphate <-> N-Acetylmannosamine 6-phosphate in the c0sr. N-Acetyl-D-glucosamine 6-phosphate 2-epimerase (EC 5.1.3.9), encoded by fig|6666666.1104745.peg.1387.
- UDP-N-acetylglucosamine <-> UDP-N-acetyl-D-galactosamine in the c0sr. UDP-N-acetyl-D-glucosamine 4-epimerase (EC 5.1.3.2, 5.1.3.7), encoded by fig|6666666.1104745.peg.920 or fig|6666666.1104745.peg.1264 or fig|6666666.1104745.peg.185 or fig|6666666.1104745.peg.1821 or fig|6666666.1104745.peg.89 or fig|6666666.1104745.peg.1722.
- UDP-N-acetylglucosamine <-> UDP-N-acetyl-D-mannosamine in the c0sr. UDP-N-acetyl-D-glucosamine 2-epimerase (EC 5.1.3.14), encoded by fig|6666666.1104745.peg.2158.
- H2O + 2 NAD + UDP-N-acetyl-D-mannosamine <-> UDP-N-acetyl-D-mannosaminouronate + 2 NADH + 3 H+ in the c0sr. UDP-N-acetyl-D-mannosamine:NAD+ 1-oxidoreductase (EC 1.1.1.-, 1.1.1.336), encoded by fig|6666666.1104745.peg.1813.
- UDP-N-acetylglucosamine + Phosphoenolpyruvate <-> Phosphate + UDP-N-acetylglucosamine enolpyruvate in the c0sr. Phosphoenolpyruvate UDP N acetyl D glucosamine 1 carboxyvinyl transferase (EC 2.5.1.7), encoded by fig|6666666.1104745.peg.2131.
- UDP-MurNAc + NADP <-> UDP-N-acetylglucosamine enolpyruvate + NADPH + H+ in the c0sr. UDP-N-acetylmuramate:NADP+ oxidoreductase (EC 1.1.1.158, 1.3.1.98), encoded by fig|6666666.1104745.peg.2532.
- H2O + N-Acetyl-D-glucosamine 6-phosphate <-> Acetate + D-Glucosamine phosphate in the c0sr. N-Acetyl-D-glucosamine-6-phosphate amidohydrolase (EC 3.5.1.25), encoded by fig|6666666.1104745.peg.1446.
- H2O + D-Glucosamine phosphate -> NH3 + D-fructose-6-phosphate in the c0sr. D glucosamine 6 phosphate aminohydrolase ketol isomerizing (EC 3.5.99.6), encoded by fig|6666666.1104745.peg.1388.
- D-Glucosamine1-phosphate <-> D-Glucosamine phosphate in the c0sr. D-Glucosamine 1-phosphate 1,6-phosphomutase (EC 5.4.2.10), encoded by fig|6666666.1104745.peg.910.
- alpha-D-Xylose 1-phosphate + UTP <-> UDP-xylose + PPi + H+ in the c0sr. UTP:alpha-D-xylose-1-phosphate uridylyltransferase (EC 2.7.7.11), encoded by fig|6666666.1104745.peg.1811.
- D-Glucosamine1-phosphate + Acetyl-CoA -> CoA + H+ + N-Acetyl-D-glucosamine1-phosphate in the c0sr. Acetyl-CoA:D-glucosamine-1-phosphate N-acetyltransferase (EC 2.3.1.157), encoded by (fig|6666666.1104745.peg.893) and (fig|6666666.1104745.peg.893).
- ATP + D-Galacturonate <-> D-Galacturonate 1-phosphate + ADP + H+ in the c0sr. ATP:D-galacturonate 1-phosphotransferase (EC 2.7.1.44), encoded by fig|6666666.1104745.peg.408.
- L-Arabinose + ATP <-> beta-L-Arabinose 1-phosphate + ADP + H+ in the c0pr. ATP:L-arabinose 1-phosphotransferase (EC 2.7.1.46), encoded by fig|6666666.670881.peg.1543.
- CDPparatose <-> CDPtyvelose in the c0pr. CDP-3,6-dideoxy-D-glucose 2-epimerase (EC 5.1.3.10), encoded by fig|6666666.670881.peg.1440.
- UDP-glucose <-> UDP-4-oxo-6-deoxy-D-glucose + H2O in the c0pr. UDP glucose 4 6 hydro lyase UDP 4 dehydro 6 deoxy D glucose forming (EC 4.2.1.76), encoded by fig|6666666.670881.peg.763.
- UDP-MurNAc + NADP <-> UDP-N-acetylglucosamine enolpyruvate + NADPH + H+ in the c0pr. UDP-N-acetylmuramate:NADP+ oxidoreductase (EC 1.1.1.158, 1.3.1.98), encoded by fig|6666666.670881.peg.599.
- UDP-N-acetylglucosamine + Phosphoenolpyruvate <-> Phosphate + UDP-N-acetylglucosamine enolpyruvate in the c0pr. Phosphoenolpyruvate UDP N acetyl D glucosamine 1 carboxyvinyl transferase (EC 2.5.1.7), encoded by fig|6666666.670881.peg.3065.
- ATP + D-Galacturonate <-> D-Galacturonate 1-phosphate + ADP + H+ in the c0pr. ATP:D-galacturonate 1-phosphotransferase (EC 2.7.1.44), encoded by fig|6666666.670881.peg.1412.
- D-Glucosamine1-phosphate <-> D-Glucosamine phosphate in the c0pr. D-Glucosamine 1-phosphate 1,6-phosphomutase (EC 5.4.2.10), encoded by fig|6666666.670881.peg.1026 or fig|6666666.670881.peg.304.
- H2O + D-Glucosamine phosphate -> NH3 + D-fructose-6-phosphate in the c0pr. D glucosamine 6 phosphate aminohydrolase ketol isomerizing (EC 3.5.99.6), encoded by fig|6666666.670881.peg.1221 or fig|6666666.670881.peg.114.
- D-Glucosamine1-phosphate + Acetyl-CoA -> N-Acetyl-D-glucosamine1-phosphate + CoA + H+ in the c0pr. Acetyl-CoA:D-glucosamine-1-phosphate N-acetyltransferase (EC 2.3.1.157), encoded by unknown gene.
- N-Acetyl-D-glucosamine1-phosphate + UTP -> PPi + UDP-N-acetylglucosamine in the c0pr. UTP:N-acetyl-alpha-D-glucosamine-1-phosphate uridylyltransferase (EC 2.7.7.23), encoded by unknown gene.
- H2O + UDP-N-acetylglucosamine -> N-Acetyl-D-mannosamine + UDP in the c0pr. UDP-N-acetyl-D-glucosamine 2-epimerase (EC 3.2.1.183, 5.1.3.14), encoded by fig|6666666.670881.peg.1440.
- UDP-N-acetylglucosamine <-> UDP-N-acetyl-D-galactosamine in the c0pr. UDP-N-acetyl-D-glucosamine 4-epimerase (EC 5.1.3.2, 5.1.3.7), encoded by fig|6666666.670881.peg.882 or fig|6666666.670881.peg.457 or fig|6666666.670881.peg.1850 or fig|6666666.670881.peg.459.
- UDP-N-acetylglucosamine <-> UDP-N-acetyl-D-mannosamine in the c0pr. UDP-N-acetyl-D-glucosamine 2-epimerase (EC 5.1.3.14), encoded by fig|6666666.670881.peg.1440.

Genes: fig|6666666.1104745.peg.935, fig|6666666.1104745.peg.2158, fig|6666666.1104745.peg.920, fig|6666666.1104745.peg.1264, fig|6666666.1104745.peg.185, fig|6666666.1104745.peg.1821, fig|6666666.1104745.peg.89, fig|6666666.1104745.peg.1722, fig|6666666.1104745.peg.2583, fig|6666666.1104745.peg.1446, fig|6666666.1104745.peg.1813, fig|6666666.1104745.peg.1811, fig|6666666.1104745.peg.173, fig|6666666.1104745.peg.366, fig|6666666.1104745.peg.1388, fig|6666666.1104745.peg.1387, fig|6666666.1104745.peg.2532, fig|6666666.1104745.peg.2131, fig|6666666.1104745.peg.893, fig|6666666.1104745.peg.408, fig|6666666.1104745.peg.910, fig|6666666.1104745.peg.2617, fig|6666666.670881.peg.1543, fig|6666666.670881.peg.1440, fig|6666666.670881.peg.882, fig|6666666.670881.peg.457, fig|6666666.670881.peg.1850, fig|6666666.670881.peg.459, fig|6666666.670881.peg.1221, fig|6666666.670881.peg.114, fig|6666666.670881.peg.763, fig|6666666.670881.peg.599, fig|6666666.670881.peg.3065, fig|6666666.670881.peg.1412, fig|6666666.670881.peg.1026, fig|6666666.670881.peg.304